Polycyclic aromatic hydrocarbon degradation in Haemophilus somnus (strain 129Pt)
Subsystem of Path2Models BMID000000140223, a genome-scale metabolic model of Haemophilus somnus (strain 129Pt). It holds 3 reactions and 1 gene.
The model assigns no subsystems; reactions are grouped by the KEGG pathway of their KEGG reaction, so a group may be only a fragment of its pathway. Arrows are two-way because the pipeline did not curate directions.

reaction | equation | compartment | EC | gene rule | PMID
MNXR16241_i: phenanthrene 9,10-monooxygenase | H2O + 9,10-epoxy-9,10-dihydrophenanthrene + NAD(+) <-> H(+) + NADH(2-) + phenanthrene + dioxygen | intracellular | 1.14.13.- | HS_0680 | -
MNXR16243_i: R05655 | H2O + 1-phenanthrol + NAD(+) <-> H(+) + NADH(2-) + phenanthrene + dioxygen | intracellular | 1.14.13.- | HS_0680 | -
MNXR16242_i: phenanthrene 1,2-monooxygenase | H2O + 1,2-epoxy-1,2-dihydrophenanthrene + NAD(+) <-> H(+) + NADH(2-) + phenanthrene + dioxygen | intracellular | 1.14.13.- | HS_0680 | -